Insect hormone biosynthesis in an organism or community that the file does not name
Subsystem of KEGGModel (opencobra/cobratoolbox), a genome-scale metabolic model of an organism or community that the file does not name. It holds 27 reactions.
The model file names no subsystems; reactions are grouped by the subsystem or pathway that their identifiers have in BiGG, VMH, KEGG or MetaCyc, so a group may be only a fragment of its pathway.

reaction | equation | compartment | EC | gene rule | PMID
rxn11518 | Cholesta-5,7-dien-3beta-ol <=> Diketol | cytosol | - | - | -
rxn11522 | Diketol <=> 2,22-Dideoxy-3-dehydroecdysone | cytosol | - | - | -
rxn11524 | 2,22-Dideoxy-3-dehydroecdysone <=> 3-Dehydro-2-deoxyecdysone | cytosol | - | - | -
rxn11525 | 3-Dehydro-2-deoxyecdysone <=> 3-Dehydroecdysone | cytosol | - | - | -
Ecdysone:oxygen 3-oxidoreductase | O2 + Ecdysone <=> h2o2 + 3-Dehydroecdysone | cytosol | - | - | -
rxn11526 | H+ + NADH + 3-Dehydroecdysone <=> NAD+ + 3-Epiecdysone | cytosol | - | - | -
rxn11527 | H+ + NADH + 3-Dehydroecdysone <=> NAD+ + Ecdysone | cytosol | - | - | -
Ecdysone, hydrogen-donor:oxygen oxidoreductase (20-hydroxylating) | O2 + AH2 + Ecdysone <=> H2O + A + 20-Hydroxyecdysone | cytosol | - | - | -
rxn11529 | 20-Hydroxyecdysone <=> 20,26-Dihydroxyecdysone | cytosol | - | - | -
rxn11521 | 2-Deoxyecdysone <=> Ecdysone | cytosol | - | - | -
rxn11528 | Ecdysone <=> 26-Hydroxyecdysone | cytosol | - | - | -
rxn11523 | Diketol <=> 3beta,5beta-Ketodiol | cytosol | - | - | -
rxn11519 | 3beta,5beta-Ketodiol <=> 2,22-Dideoxyecdysone | cytosol | - | - | -
rxn11520 | 2,22-Dideoxyecdysone <=> 2-Deoxyecdysone | cytosol | - | - | -
rxn11530 | H2O + frdp <=> Diphosphate + Farnesol | cytosol | - | - | -
rxn11531 | Farnesol <=> Farnesal | cytosol | - | - | -
rxn11532 | Farnesal <=> Farnesoic acid | cytosol | - | - | -
rxn11533 | Farnesoic acid <=> Methyl farnesoate | cytosol | - | - | -
rxn11534 | O2 + H+ + NADPH + Methyl farnesoate <=> H2O + NADP+ + Juvenile hormone III | cytosol | - | - | -
juvenile hormone III acylhydrolase | H2O + Juvenile hormone III <=> meoh + Juvenile hormone III acid | cytosol | - | - | -
rxn11537 | amet + Juvenile hormone III acid <=> S-Adenosyl-L-homocysteine + Juvenile hormone III | cytosol | - | - | -
rxn11539 | H2O + Juvenile hormone III <=> (10S)-Juvenile hormone III diol | cytosol | - | - | -
rxn11536 | H2O + (10S)-Juvenile hormone III diol <=> meoh + (10S)-Juvenile hormone III acid diol | cytosol | - | - | -
rxn11538 | H2O + Juvenile hormone III acid <=> (10S)-Juvenile hormone III acid diol | cytosol | - | - | -
rxn11540 | ATP C10H12N5O13P3 + (10S)-Juvenile hormone III diol <=> ADP C10H12N5O10P2 + (10S)-Juvenile hormone III diol phosphate | cytosol | - | - | -
rxn11541 | Juvenile hormone III <=> 12-trans-Hydroxy juvenile hormone III | cytosol | - | - | -
rxn11542 | Farnesoic acid <=> Juvenile hormone III acid | cytosol | - | - | -